AGORA2 Escherichia coli 2 4168: Phenylpropanoid biosynthesis
Organism: Escherichia coli 2 4168
4 reactions and 2 genes.

1. Coniferyl aldehyde:NADP oxidoreductase (CALDHOR)
   Coniferaldehyde + H2O + NADP+ <-> Ferulate + 2 H+ + NADPH  (cytosol)
   Genes: EC24168_RS01320 or WP_001299679.1

2. Coniferyl aldehyde:NAD oxidoreductase (CALDOR)
   Coniferaldehyde + H2O + NAD+ <-> Ferulate + 2 H+ + NADH  (cytosol)
   Genes: WP_001299679.1 or EC24168_RS01320

3. sinapoyl aldehyde:NADP oxidoreductase (SALDOR)
   H2O + NADP+ + Sinapaldehyde <-> 2 H+ + NADPH + Sinapate  (cytosol)
   Genes: WP_001299679.1 or EC24168_RS01320

4. sinapoyl aldehyde:NAD oxidoreductase (SPLALDOR)
   H2O + NAD+ + Sinapaldehyde <-> 2 H+ + NADH + Sinapate  (cytosol)
   Genes: EC24168_RS01320 or WP_001299679.1

Genes: EC24168_RS01320, WP_001299679.1